Cardiolipin Biosynthesis CL(i-12:0/i-20:0/i-20:0/i-21:0) (SMP0053914, PW054822)

Organism: Homo sapiens
Category: Disease

Description:
Cardiolipin (CL) is an important component of the inner mitochondrial membrane where it constitutes about 20% of the total lipid composition. It is essential for the optimal function of numerous enzymes that are involved in mitochondrial energy metabolism. (Wikipedia) Cardiolipin biosynthesis occurs mainly in the mitochondria, but there also exists an alternative synthesis route for CDP-diacylglycerol that takes place in the endoplasmic reticulum. This second route may supplement this pathway. All membrane-localized enzymes are coloured dark green in the image. First, dihydroxyacetone phosphate (or glycerone phosphate) from glycolysis is used by the cytosolic enzyme glycerol-3-phosphate dehydrogenase [NAD(+)] to synthesize sn-glycerol 3-phosphate. Second, the mitochondrial outer membrane enzyme glycerol-3-phosphate acyltransferase esterifies an acyl-group to the sn-1 position of sn-glycerol 3-phosphate to form 1-acyl-sn-glycerol 3-phosphate (lysophosphatidic acid or LPA). Third, the enzyme 1-acyl-sn-glycerol-3-phosphate acyltransferase converts LPA into phosphatidic acid (PA or 1,2-diacyl-sn-glycerol 3-phosphate) by esterifying an acyl-group to the sn-2 position of the glycerol backbone. PA is then transferred to the inner mitochondrial membrane to continue cardiolipin synthesis. Fourth, magnesium-dependent phosphatidate cytidylyltransferase catalyzes the conversion of PA into CDP-diacylglycerol. Fifth, CDP-diacylglycerol--glycerol-3-phosphate 3-phosphatidyltransferase synthesizes phosphatidylglycerophosphate (PGP). Sixth, phosphatidylglycerophosphatase and protein-tyrosine phosphatase dephosphorylates PGP to form phosphatidylglycerol (PG). Last, cardiolipin synthase catalyzes the synthesis of cardiolipin by transferring a phosphatidyl group from a second CDP-diacylglycerol to PG. It requires a divalent metal cation cofactor. Newly synthesized cardiolipins undergo remodeling, a process carried out by the enzyme tafazzin. A mutated tafazzin gene disrupts this post-synthetic remodeling and causes Barth syndrome (BTHS), an X-linked human disease (PMID: 16973164). BTHS patients seem to lack acyl specificity and consequently, many potential cardiolipin species can exist (PMID: 16226238).

Proteins:
Phosphatidate cytidylyltransferase 2 (CDS2, O95674); Cardiolipin synthase (CRLS1, Q9UJA2); CDP-diacylglycerol--glycerol-3-phosphate 3-phosphatidyltransferase, mitochondrial (PGS1, Q32NB8); Glycerol-3-phosphate acyltransferase 1, mitochondrial (GPAM, Q9HCL2); Glycerol-3-phosphate dehydrogenase [NAD(+)], cytoplasmic (GPD1, P21695); Phosphatidylglycerophosphatase and protein-tyrosine phosphatase 1 (PTPMT1, Q8WUK0); 1-acyl-sn-glycerol-3-phosphate acyltransferase epsilon (AGPAT5, Q9NUQ2)

Metabolites:
CDP-DG(i-12:0/i-20:0); CDP-DG(i-20:0/i-21:0); CL(i-12:0/i-20:0/i-20:0/i-21:0); Coenzyme A; Cytidine monophosphate; Cytidine triphosphate; Dihydroxyacetone phosphate; Glycerol 3-phosphate; Hydrogen Ion; Isododecanoyl-CoA; Isoeicosanoyl-CoA; LPA(i-12:0/0:0); NAD; NADH; PA(i-12:0/i-20:0); PG(i-12:0/i-20:0); PGP(i-12:0/i-20:0); Phosphate; Pyrophosphate; Water

Reactions and transport:
1. NADH + Dihydroxyacetone phosphate + Hydrogen Ion => NAD + Glycerol 3-phosphate; catalyst: Glycerol-3-phosphate dehydrogenase [NAD(+)], cytoplasmic (GPD1)
2. Isododecanoyl-CoA + Glycerol 3-phosphate => Coenzyme A + LPA(i-12:0/0:0); catalyst: Glycerol-3-phosphate acyltransferase 1, mitochondrial (GPAM)
3. LPA(i-12:0/0:0) + Isoeicosanoyl-CoA => Coenzyme A + PA(i-12:0/i-20:0); catalyst: 1-acyl-sn-glycerol-3-phosphate acyltransferase epsilon (AGPAT5)
4. Cytidine triphosphate + PA(i-12:0/i-20:0) => CDP-DG(i-12:0/i-20:0) + Pyrophosphate; catalyst: Phosphatidate cytidylyltransferase 2 (CDS2); EC 2.7.7.41
5. CDP-DG(i-12:0/i-20:0) + Glycerol 3-phosphate => Cytidine monophosphate + PGP(i-12:0/i-20:0); catalyst: CDP-diacylglycerol--glycerol-3-phosphate 3-phosphatidyltransferase, mitochondrial (PGS1); EC 2.7.8.5
6. Water + PGP(i-12:0/i-20:0) => Phosphate + PG(i-12:0/i-20:0); catalyst: Phosphatidylglycerophosphatase and protein-tyrosine phosphatase 1 (PTPMT1)
7. CDP-DG(i-20:0/i-21:0) + PG(i-12:0/i-20:0) => Cytidine monophosphate + CL(i-12:0/i-20:0/i-20:0/i-21:0); catalyst: Cardiolipin synthase (CRLS1)

Linked pathways:
Glycolysis via Dihydroxyacetone phosphate

References:
PMID 16678169, PMID 21173190, PMID 22409430, PMID 18238778, PMID 16460752, PMID 24549054, PMID 7772607, PMID 14702039, PMID 17974005